TRUNC_050 (petemeng/metagenomics-best-practices): sulfolactate degradation III
Organism: an organism or community that the file does not name
7 reactions and 2 genes.

1. L-Aspartate:2-oxoglutarate aminotransferase (rxn00260_c0), EC 2.6.1.1, 2.6.1.57, 2.6.1.27
   2-Oxoglutarate + L-Aspartate <-> L-Glutamate + Oxaloacetate  (cytosol)
   Genes: TRUNC_050__k141_49171_5 or TRUNC_050__k141_55353_4
   KEGG R00355; MetaNetX MNXR96079

2. L-Phenylalanine:2-oxoglutarate aminotransferase (rxn00493_c0), EC 2.6.1.1, 2.6.1.57, 2.6.1.27
   2-Oxoglutarate + L-Phenylalanine <-> L-Glutamate + Phenylpyruvate  (cytosol)
   Genes: TRUNC_050__k141_49171_5 or TRUNC_050__k141_55353_4
   MetaNetX MNXR102631

3. L-Tyrosine:2-oxoglutarate aminotransferase (rxn00527_c0), EC 2.6.1.1, 2.6.1.57, 2.6.1.27
   2-Oxoglutarate + L-Tyrosine <-> L-Glutamate + p-hydroxyphenylpyruvate  (cytosol)
   Genes: TRUNC_050__k141_49171_5 or TRUNC_050__k141_55353_4
   KEGG R00734; MetaNetX MNXR105000

4. L-Cysteine:2-oxoglutarate aminotransferase (rxn00647_c0), EC 2.6.1.1, 2.6.1.57, 2.6.1.27
   2-Oxoglutarate + L-Cysteine <-> L-Glutamate + Mercaptopyruvate  (cytosol)
   Genes: TRUNC_050__k141_49171_5 or TRUNC_050__k141_55353_4
   KEGG R00895, R00896; MetaNetX MNXR96990

5. L-Cysteate:2-oxoglutarate aminotransferase (rxn01757_c0), EC 2.6.1.1, 2.6.1.57, 2.6.1.27
   2-Oxoglutarate + L-Cysteate <-> L-Glutamate + 3-Sulfopyruvate  (cytosol)
   Genes: TRUNC_050__k141_49171_5 or TRUNC_050__k141_55353_4
   KEGG R02433; MetaNetX MNXR95161

6. 3-Sulfino-L-alanine:2-oxoglutarate aminotransferase (rxn01906_c0), EC 2.6.1.1, 2.6.1.57, 2.6.1.27
   2-Oxoglutarate + 3-Sulfinoalanine <-> L-Glutamate + 3-Sulfinopyruvate  (cytosol)
   Genes: TRUNC_050__k141_49171_5 or TRUNC_050__k141_55353_4
   KEGG R02619; MetaNetX MNXR107620

7. L-erythro-4-Hydroxyglutamate:2-oxoglutarate aminotransferase (rxn15507_c0), EC 2.6.1.1, 2.6.1.57, 2.6.1.27
   2-Oxoglutarate + (2S,4R)-2-amino-4-hydroxypentanedioate <-> L-Glutamate + (2R)-2-hydroxy-4-oxopentanedioate  (cytosol)
   Genes: TRUNC_050__k141_49171_5 or TRUNC_050__k141_55353_4